Glycerophospholipid metabolism in Escherichia coli KTE63 (part 1 of 2)
Subsystem of AGORA2 Escherichia coli KTE63, a genome-scale metabolic model of Escherichia coli KTE63, version 2.01. It holds 204 reactions and 74 genes.

1. 2-Acyl-1-(1-alkenyl)-sn-glycero-3-phosphate hydrolase
   2-Acyl-1-(1-Alkenyl)-Sn-Glycero-3-Phosphate + Water ⇌ 1-Alkenyl-2-acylglycerol + 2 proton + hydrogenphosphate  (cytosol)
   Genes: WP_001298457.1

2. CDPcholine:1-alkenyl-2-acylglycerol cholinephosphotransferase
   1-Alkenyl-2-acylglycerol + CDPcholine ⇌ Choline plasmalogen + CMP + proton  (cytosol)
   Genes: WP_001296197.1

3. Acetyl-CoA:1-alkyl-sn-glycero-3-phosphate 2-O-acetyltransferase
   1-alkyl-sn-glycerol 3-phosphate(1-) + Acetyl-CoA + proton ⇌ 2-Acetyl-1-alkyl-sn-glycero-3-phosphate + Coenzyme A  (cytosol)
   Genes: A1SY_RS11170 or WP_000989440.1

4. 14-methyl-hexa-decanoyl-ACP[acyl-carrier-protein] transferase, EC 2.3.1.180
   14-methyl-hexa-decanoyl-ACP + Coenzyme A ⇌ acyl carrier protein + fa12coa,Anteiso-C17:0 CoA Anteisoheptadecanoyl-CoA  (cytosol)
   Genes: A1SY_RS09785 or A1SY_RS14475

5. 2-methylbutanoyl-CoA[acyl-carrier-protein] transferase, EC 2.3.1.180
   2-methylbutanoyl-CoA(4-) + acyl carrier protein ⇌ 2-methylbutanoyl-ACP,2-methylbutyryl-ACP + Coenzyme A  (cytosol)
   Genes: A1SY_RS14475 or A1SY_RS09785

6. 12-methyl-tetra-decanoyl-ACP[acyl-carrier-protein] transferase, EC 2.3.1.180
   12-methyl-tetra-decanoyl-ACP + Coenzyme A ⇌ acyl carrier protein + fa4coa,Anteiso-C15:0 CoA Anteisopentadecanoyl-CoA  (cytosol)
   Genes: A1SY_RS09785 or A1SY_RS14475

7. 2-methylpropionyl-CoA[acyl-carrier-protein] transferase, EC 2.3.1.180
   acyl carrier protein + isobutyryl-CoA(4-) ⇌ 2-methylpropionyl-ACP,isobutyryl-ACP + Coenzyme A  (cytosol)
   Genes: A1SY_RS14475 or A1SY_RS09785

8. 14-methyl-pentadecanoyl-ACP[acyl-carrier-protein] transferase, EC 2.3.1.180
   14-methyl-pentadecanoyl-ACP + Coenzyme A ⇌ acyl carrier protein + fa6coa,Iso-C16:0 CoA Isohexadecanoyl-CoA  (cytosol)
   Genes: A1SY_RS14475 or A1SY_RS09785

9. 15-methyl-hexa-decanoyl-ACP[acyl-carrier-protein] transferase, EC 2.3.1.180
   15-methyl-hexa-decanoyl-ACP + Coenzyme A ⇌ acyl carrier protein + fa11coa, Iso-C17:0 CoA Isoheptadecanoyl-CoA  (cytosol)
   Genes: A1SY_RS14475 or A1SY_RS09785

10. 13-methyl-tetra-decanoyl-ACP[acyl-carrier-protein] transferase, EC 2.3.1.180
   13-methyl-tetra-decanoyl-ACP + Coenzyme A ⇌ acyl carrier protein + fa3coa,Iso-C15:0 CoA Isopentadecanoyl-CoA  (cytosol)
   Genes: A1SY_RS09785 or A1SY_RS14475

11. 12-methyl-tridecanoyl-ACP[acyl-carrier-protein] transferase, EC 2.3.1.180
   12-methyl-tridecanoyl-ACP + Coenzyme A ⇌ acyl carrier protein + fa1coa,Iso-C14:0 CoA Isotetradecanoyl-CoA  (cytosol)
   Genes: A1SY_RS09785 or A1SY_RS14475

12. 3-methylbutanoyl-CoA[acyl-carrier-protein] transferase, EC 2.3.1.180
   acyl carrier protein + Isovaleryl-CoA ⇌ 3-methylbutanoyl-ACP,isovaleryl-ACP + Coenzyme A  (cytosol)
   Genes: A1SY_RS09785 or A1SY_RS14475

13. hexadecanoyl-ACP[acyl-carrier-protein] transferase, EC 2.3.1.180
   Coenzyme A + Palmitoyl-ACP (n-C16:0ACP) ⇌ acyl carrier protein + Palmitoyl-CoA (n-C16:0CoA)  (cytosol)
   Genes: A1SY_RS14475 or A1SY_RS09785

14. stearyl-ACP[acyl-carrier-protein] transferase, EC 2.3.1.180
   Coenzyme A + Octadecanoyl-ACP (n-C18:0ACP) ⇌ acyl carrier protein + Stearoyl-CoA (n-C18:0CoA)  (cytosol)
   Genes: A1SY_RS14475 or A1SY_RS09785

15. tetradecanoyl-ACP[acyl-carrier-protein] transferase, EC 2.3.1.180
   Coenzyme A + Myristoyl-ACP (n-C14:0ACP) ⇌ acyl carrier protein + Tetradecanoyl-CoA (n-C14:0CoA)  (cytosol)
   Genes: A1SY_RS09785 or A1SY_RS14475

16. myristoyl-1-acylglycerol-3-phosphate O-acyltransferase, EC 2.3.1.51
   1-tetradecanoyl-sn-glycerol 3-phosphate + Tetradecanoyl-CoA (n-C14:0CoA) → Coenzyme A + 1,2-ditetradecanoyl-sn-glycerol 3-phosphate  (cytosol)
   Genes: WP_000965712.1 or A1SY_RS04350

17. CDP-diacylglycerol synthetase (n-C14:0), EC 2.7.7.41
   CTP + proton + 1,2-ditetradecanoyl-sn-glycerol 3-phosphate → CDP-1,2-ditetradecanoylglycerol + Diphosphate  (cytosol)
   Genes: A1SY_RS18890 or A1SY_RS12585 or WP_000922440.1

18. CDP-Diacylglycerol pyrophostatase (n-C14:0), EC 3.6.1.26
   CDP-1,2-ditetradecanoylglycerol + Water → CMP + 2 proton + 1,2-ditetradecanoyl-sn-glycerol 3-phosphate  (cytosol)
   Genes: A1SY_RS22765 or WP_001298413.1

19. Phosphatidylglycerol synthase (n-C14:0), EC 2.7.8.5
   CDP-1,2-ditetradecanoylglycerol + Glycerol 3-phosphate → CMP + proton + Phosphatidylglycerophosphate (ditetradecanoyl, n-C14:0)  (cytosol)
   Genes: A1SY_RS12590 or WP_001160187.1 or A1SY_RS10385

20. phosphatidylglycerol phosphate phosphatase (n-C14:0), EC 3.1.3.27
   Water + Phosphatidylglycerophosphate (ditetradecanoyl, n-C14:0) → Phosphatidylglycerol (ditetradecanoyl, n-C14:0) + hydrogenphosphate  (cytosol)
   Genes: (A1SY_RS17610 or WP_000154049.1) or (A1SY_RS12975 or WP_001256548.1)

21. myristoyl-cardiolipin synthase, EC 2.7.8.-
   2 Phosphatidylglycerol (ditetradecanoyl, n-C14:0) ⇌ cardiolipin (tetratetradecanoyl, n-C14:0) + Glycerol  (cytosol)
   Genes: A1SY_RS13120 or A1SY_RS16060

22. palmitoyl-cardiolipin synthase, EC 2.7.8.-
   2 Phosphatidylglycerol (dihexadecanoyl, n-C16:0) ⇌ cardiolipin (tetrahexadecanoyl, n-C16:0) + Glycerol  (cytosol)
   Genes: A1SY_RS16060 or A1SY_RS13120

23. stearoyl-cardiolipin synthase, EC 2.7.8.-
   2 Phosphatidylglycerol (dioctadecanoyl, n-C18:0) ⇌ cardiolipin (tetraoctadecanoyl, n-C18:0) + Glycerol  (cytosol)
   Genes: A1SY_RS13120 or A1SY_RS16060

24. anteisopentadecanoyl-cardiolipin synthase, EC 2.7.8.-
   2 Phosphatidylglycerol (12-methyl-tetradecanoyl, anteiso-C15) ⇌ cardiolipin (12-methyl-tetradecanoyl, anteiso-C15) + Glycerol  (cytosol)
   Genes: A1SY_RS16060 or A1SY_RS13120

25. anteisoheptadecanoyl-cardiolipin synthase, EC 2.7.8.-
   2 Phosphatidylglycerol (14-methyl-hexadecanoyl, anteiso-C17) ⇌ cardiolipin (14-methyl-hexadecanoyl, anteiso-C17) + Glycerol  (cytosol)
   Genes: A1SY_RS13120 or A1SY_RS16060

26. isotetradecanoyl-cardiolipin synthase, EC 2.7.8.-
   2 Phosphatidylglycerol (12-methyltridecanoyl, iso-C14) ⇌ cardiolipin (12-methyl-tridecanoyl, iso-C14) + Glycerol  (cytosol)
   Genes: A1SY_RS16060 or A1SY_RS13120

27. isopentadecanoyl-cardiolipin synthase, EC 2.7.8.-
   2 Phosphatidylglycerol (13-methyltetradecanoyl, iso-C15) ⇌ cardiolipin (13-methyl-tetradecanoyl, iso-C15) + Glycerol  (cytosol)
   Genes: A1SY_RS13120 or A1SY_RS16060

28. isohexadecanoyl-cardiolipin synthase, EC 2.7.8.-
   2 Phosphatidylglycerol (14-methylpentadecanoyl, iso-C16) ⇌ cardiolipin (14-methyl-pentadecanoyl, iso-C16) + Glycerol  (cytosol)
   Genes: A1SY_RS13120 or A1SY_RS16060

29. isoheptadecanoyl-cardiolipin synthase, EC 2.7.8.-
   2 Phosphatidylglycerol (15-methyl-hexadecanoyl, iso-C17) ⇌ cardiolipin (15-methyl-hexadecanoyl, iso-C17) + Glycerol  (cytosol)
   Genes: A1SY_RS13120 or A1SY_RS16060

30. Glycerol dehydrogenase, EC 1.1.1.6
   Glycerol + Nicotinamide adenine dinucleotide → glycerone + proton + Nicotinamide adenine dinucleotide - reduced  (cytosol)
   Genes: (A1SY_RS16895 or WP_000374004.1 or A1SY_RS22605) or (WP_000374004.1 or A1SY_RS22605 or A1SY_RS16895)

31. Glycerol Kinase, EC 2.7.1.30
   ATP + Glycerol → ADP + Glycerol 3-phosphate + proton  (cytosol)
   Genes: WP_000136799.1 or A1SY_RS22725

32. glycerol-3-phosphate acyltransferase (C12:0), EC 2.3.1.15
   Dodecanoyl-ACP (n-C12:0ACP) + Glycerol 3-phosphate → 1-acyl-sn-glycerol 3-phosphate(2-) + acyl carrier protein  (cytosol)
   Genes: (A1SY_RS22080 or WP_001272796.1) or (A1SY_RS14485 and A1SY_RS04100)

33. 1-tetradecanoyl-sn-glycerol 3-phosphate O-acyltransferase (n-C12:0), EC 2.3.1.51
   1-acyl-sn-glycerol 3-phosphate(2-) + Dodecanoyl-ACP (n-C12:0ACP) → acyl carrier protein + 1,2-didodecanoyl-sn-glycerol 3-phosphate  (cytosol)
   Genes: WP_000965712.1 or A1SY_RS04350

34. CDP-diacylglycerol synthetase (n-C12:0), EC 2.7.7.41
   CTP + proton + 1,2-didodecanoyl-sn-glycerol 3-phosphate → CDP-1,2-didodecanoylglycerol + Diphosphate  (cytosol)
   Genes: A1SY_RS18890 or A1SY_RS12585 or WP_000922440.1

35. CDP-Diacylglycerol pyrophostatase (n-C12:0), EC 3.6.1.26
   CDP-1,2-didodecanoylglycerol + Water → CMP + 2 proton + 1,2-didodecanoyl-sn-glycerol 3-phosphate  (cytosol)
   Genes: A1SY_RS22765 or WP_001298413.1

36. Phosphatidylglycerol synthase (n-C12:0), EC 2.7.8.5
   CDP-1,2-didodecanoylglycerol + Glycerol 3-phosphate → CMP + proton + Phosphatidylglycerophosphate (didodecanoyl, n-C12:0)  (cytosol)
   Genes: A1SY_RS12590 or A1SY_RS10385 or WP_001160187.1

37. phosphatidylglycerol phosphate phosphatase (n-C14:0), EC 3.1.3.27
   Water + Phosphatidylglycerophosphate (didodecanoyl, n-C12:0) → Phosphatidylglycerol (didodecanoyl, n-C12:0) + hydrogenphosphate  (cytosol)
   Genes: (WP_000154049.1 or A1SY_RS17610) or (A1SY_RS12975 or WP_001256548.1)

38. Phosphatidylserine syntase (n-C12:0), EC 2.7.8.8
   CDP-1,2-didodecanoylglycerol + L-serine → CMP + proton + phosphatidylserine (didodecanoyl, n-C12:0)  (cytosol)
   Genes: A1SY_RS06830

39. Phosphatidylserine decarboxylase (n-C12:0), EC 4.1.1.65
   proton + phosphatidylserine (didodecanoyl, n-C12:0) → Carbon dioxide + phosphatidylethanolamine (didodecanoyl, n-C12:0)  (cytosol)
   Genes: A1SY_RS21115

40. Lysophospholipase L1 (2-acylglycerophosphotidate, n-C12:0), EC 3.1.1.5
   1-acyl-sn-glycerol 3-phosphate(2-) + Water → laurate + Glycerol 3-phosphate + proton  (cytosol)
   Genes: WP_000487654.1 or A1SY_RS00275

41. glycerol-3-phosphate acyltransferase (C14:0), EC 2.3.1.15
   Glycerol 3-phosphate + Myristoyl-ACP (n-C14:0ACP) → 1-tetradecanoyl-sn-glycerol 3-phosphate + acyl carrier protein  (cytosol)
   Genes: (WP_001272796.1 or A1SY_RS22080) or (A1SY_RS04100 and A1SY_RS14485)

42. 1-tetradecanoyl-sn-glycerol 3-phosphate O-acyltransferase (n-C14:0), EC 2.3.1.51
   1-tetradecanoyl-sn-glycerol 3-phosphate + Myristoyl-ACP (n-C14:0ACP) → acyl carrier protein + 1,2-ditetradecanoyl-sn-glycerol 3-phosphate  (cytosol)
   Genes: A1SY_RS04350 or WP_000965712.1

43. Lysophospholipase L1 (2-acylglycerophosphotidate, n-C14:0), EC 3.1.1.5
   1-tetradecanoyl-sn-glycerol 3-phosphate + Water → Glycerol 3-phosphate + proton + tetradecanoate (n-C14:0)  (cytosol)
   Genes: A1SY_RS00275 or WP_000487654.1

44. glycerol-3-phosphate acyltransferase (C14:1), EC 2.3.1.15
   Glycerol 3-phosphate + cis-tetradec-7-enoyl-[acyl-carrier protein] (n-C14:1) → 1-tetradec-7-enoyl-sn-glycerol 3-phosphate + acyl carrier protein  (cytosol)
   Genes: (WP_001272796.1 or A1SY_RS22080) or (A1SY_RS04100 and A1SY_RS14485)

45. 1-tetradec-7-enoyl-sn-glycerol 3-phosphate O-acyltransferase (n-C14:1), EC 2.3.1.51
   1-tetradec-7-enoyl-sn-glycerol 3-phosphate + cis-tetradec-7-enoyl-[acyl-carrier protein] (n-C14:1) → acyl carrier protein + 1,2-ditetradec-7-enoyl-sn-glycerol 3-phosphate  (cytosol)
   Genes: WP_000965712.1 or A1SY_RS04350

46. CDP-diacylglycerol synthetase (n-C14:1), EC 2.7.7.41
   CTP + proton + 1,2-ditetradec-7-enoyl-sn-glycerol 3-phosphate → CDP-1,2-ditetradec-7-enoylglycerol + Diphosphate  (cytosol)
   Genes: A1SY_RS18890 or A1SY_RS12585 or WP_000922440.1

47. CDP-Diacylglycerol pyrophostatase (n-C14:1), EC 3.6.1.26
   CDP-1,2-ditetradec-7-enoylglycerol + Water → CMP + 2 proton + 1,2-ditetradec-7-enoyl-sn-glycerol 3-phosphate  (cytosol)
   Genes: WP_001298413.1 or A1SY_RS22765

48. Phosphatidylglycerol synthase (n-C14:1), EC 2.7.8.5
   CDP-1,2-ditetradec-7-enoylglycerol + Glycerol 3-phosphate → CMP + proton + Phosphatidylglycerophosphate (ditetradec-7-enoyl, n-C14:1)  (cytosol)
   Genes: A1SY_RS12590 or WP_001160187.1 or A1SY_RS10385

49. phosphatidylglycerol phosphate phosphatase (n-C14:1), EC 3.1.3.27
   Water + Phosphatidylglycerophosphate (ditetradec-7-enoyl, n-C14:1) → Phosphatidylglycerol (ditetradec-7-enoyl, n-C14:1) + hydrogenphosphate  (cytosol)
   Genes: (WP_000154049.1 or A1SY_RS17610) or (WP_001256548.1 or A1SY_RS12975)

50. Phosphatidylserine syntase (n-C14:1), EC 2.7.8.8
   CDP-1,2-ditetradec-7-enoylglycerol + L-serine → CMP + proton + phosphatidylserine (ditetradec-7-enoyl, n-C14:1)  (cytosol)
   Genes: A1SY_RS06830

51. Phosphatidylserine decarboxylase (n-C14:1), EC 4.1.1.65
   proton + phosphatidylserine (ditetradec-7-enoyl, n-C14:1) → Carbon dioxide + phosphatidylethanolamine (ditetradec-7-enoyl, n-C14:1)  (cytosol)
   Genes: A1SY_RS21115

52. Lysophospholipase L1 (2-acylglycerophosphotidate, n-C14:1), EC 3.1.1.5
   1-tetradec-7-enoyl-sn-glycerol 3-phosphate + Water → Glycerol 3-phosphate + proton + tetradecenoate (n-C14:1)  (cytosol)
   Genes: WP_000487654.1 or A1SY_RS00275

53. glycerol-3-phosphate acyltransferase (C16:0), EC 2.3.1.15
   Glycerol 3-phosphate + Palmitoyl-ACP (n-C16:0ACP) → 1-hexadecanoyl-sn-glycerol 3-phosphate + acyl carrier protein  (cytosol)
   Genes: (A1SY_RS22080 or WP_001272796.1) or (A1SY_RS04100 and A1SY_RS14485)

54. palmitoyl-1-acylglycerol-3-phosphate O-acyltransferase, EC 2.3.1.51
   1-hexadecanoyl-sn-glycerol 3-phosphate + Palmitoyl-CoA (n-C16:0CoA) → Coenzyme A + 1,2-dihexadecanoyl-sn-glycerol 3-phosphate  (cytosol)
   Genes: WP_000965712.1 or A1SY_RS04350

55. CDP-diacylglycerol synthetase (n-C16:0), EC 2.7.7.41
   CTP + proton + 1,2-dihexadecanoyl-sn-glycerol 3-phosphate → CDP-1,2-dihexadecanoylglycerol + Diphosphate  (cytosol)
   Genes: A1SY_RS12585 or WP_000922440.1 or A1SY_RS18890

56. CDP-Diacylglycerol pyrophostatase (n-C16:0), EC 3.6.1.26
   CDP-1,2-dihexadecanoylglycerol + Water → CMP + 2 proton + 1,2-dihexadecanoyl-sn-glycerol 3-phosphate  (cytosol)
   Genes: WP_001298413.1 or A1SY_RS22765

57. Phosphatidylglycerol synthase (n-C16:0), EC 2.7.8.5
   CDP-1,2-dihexadecanoylglycerol + Glycerol 3-phosphate → CMP + proton + Phosphatidylglycerophosphate (dihexadecanoyl, n-C16:0)  (cytosol)
   Genes: WP_001160187.1 or A1SY_RS10385 or A1SY_RS12590

58. phosphatidylglycerol phosphate phosphatase (n-C16:0), EC 3.1.3.27
   Water + Phosphatidylglycerophosphate (dihexadecanoyl, n-C16:0) → Phosphatidylglycerol (dihexadecanoyl, n-C16:0) + hydrogenphosphate  (cytosol)
   Genes: (WP_000154049.1 or A1SY_RS17610) or (WP_001256548.1 or A1SY_RS12975)

59. Phosphatidylserine syntase (n-C16:0), EC 2.7.8.8
   CDP-1,2-dihexadecanoylglycerol + L-serine → CMP + proton + phosphatidylserine (dihexadecanoyl, n-C16:0)  (cytosol)
   Genes: A1SY_RS06830

60. Phosphatidylserine decarboxylase (n-C16:0), EC 4.1.1.65
   proton + phosphatidylserine (dihexadecanoyl, n-C16:0) → Carbon dioxide + phosphatidylethanolamine (dihexadecanoyl, n-C16:0)  (cytosol)
   Genes: A1SY_RS21115

61. 1-hexadecanoyl-sn-glycerol 3-phosphate O-acyltransferase (n-C16:0), EC 2.3.1.51
   1-hexadecanoyl-sn-glycerol 3-phosphate + Palmitoyl-ACP (n-C16:0ACP) → acyl carrier protein + 1,2-dihexadecanoyl-sn-glycerol 3-phosphate  (cytosol)
   Genes: A1SY_RS04350 or WP_000965712.1

62. Lysophospholipase L1 (2-acylglycerophosphotidate, n-C16:0), EC 3.1.1.5
   1-hexadecanoyl-sn-glycerol 3-phosphate + Water → Glycerol 3-phosphate + proton + Hexadecanoate (n-C16:0)  (cytosol)
   Genes: WP_000487654.1 or A1SY_RS00275

63. glycerol-3-phosphate acyltransferase (C16:1), EC 2.3.1.15
   Glycerol 3-phosphate + cis-hexadec-9-enoyl-[acyl-carrier protein] (n-C16:1) → 1-hexadec-9-enoyl-sn-glycerol 3-phosphate + acyl carrier protein  (cytosol)
   Genes: (WP_001272796.1 or A1SY_RS22080) or (A1SY_RS14485 and A1SY_RS04100)

64. 1-hexadec-7-enoyl-sn-glycerol 3-phosphate O-acyltransferase (n-C16:1), EC 2.3.1.51
   1-hexadec-9-enoyl-sn-glycerol 3-phosphate + cis-hexadec-9-enoyl-[acyl-carrier protein] (n-C16:1) → acyl carrier protein + 1,2-dihexadec-9-enoyl-sn-glycerol 3-phosphate  (cytosol)
   Genes: WP_000965712.1 or A1SY_RS04350

65. CDP-diacylglycerol synthetase (n-C16:1), EC 2.7.7.41
   CTP + proton + 1,2-dihexadec-9-enoyl-sn-glycerol 3-phosphate → CDP-1,2-dihexadec-9-enoylglycerol + Diphosphate  (cytosol)
   Genes: A1SY_RS12585 or WP_000922440.1 or A1SY_RS18890

66. CDP-Diacylglycerol pyrophostatase (n-C16:1), EC 3.6.1.26
   CDP-1,2-dihexadec-9-enoylglycerol + Water → CMP + 2 proton + 1,2-dihexadec-9-enoyl-sn-glycerol 3-phosphate  (cytosol)
   Genes: A1SY_RS22765 or WP_001298413.1

67. Phosphatidylglycerol synthase (n-C16:1), EC 2.7.8.5
   CDP-1,2-dihexadec-9-enoylglycerol + Glycerol 3-phosphate → CMP + proton + Phosphatidylglycerophosphate (dihexadec-9-enoyl, n-C16:1)  (cytosol)
   Genes: A1SY_RS10385 or WP_001160187.1 or A1SY_RS12590

68. phosphatidylglycerol phosphate phosphatase (n-C16:1), EC 3.1.3.27
   Water + Phosphatidylglycerophosphate (dihexadec-9-enoyl, n-C16:1) → Phosphatidylglycerol (dihexadec-9-enoyl, n-C16:1) + hydrogenphosphate  (cytosol)
   Genes: (WP_000154049.1 or A1SY_RS17610) or (WP_001256548.1 or A1SY_RS12975)

69. Phosphatidylserine syntase (n-C16:1), EC 2.7.8.8
   CDP-1,2-dihexadec-9-enoylglycerol + L-serine → CMP + proton + phosphatidylserine (dihexadec-9-enoyl, n-C16:1)  (cytosol)
   Genes: A1SY_RS06830

70. Phosphatidylserine decarboxylase (n-C16:1), EC 4.1.1.65
   proton + phosphatidylserine (dihexadec-9-enoyl, n-C16:1) → Carbon dioxide + phosphatidylethanolamine (dihexadec-9enoyl, n-C16:1)  (cytosol)
   Genes: A1SY_RS21115

71. Lysophospholipase L1 (2-acylglycerophosphotidate, n-C16:1), EC 3.1.1.5
   1-hexadec-9-enoyl-sn-glycerol 3-phosphate + Water → Glycerol 3-phosphate + proton + Hexadecenoate (n-C16:1)  (cytosol)
   Genes: A1SY_RS00275 or WP_000487654.1

72. glycerol-3-phosphate acyltransferase (C18:0), EC 2.3.1.15
   Glycerol 3-phosphate + Octadecanoyl-ACP (n-C18:0ACP) → 1-octadecanoyl-sn-glycerol 3-phosphate + acyl carrier protein  (cytosol)
   Genes: (WP_001272796.1 or A1SY_RS22080) or (A1SY_RS14485 and A1SY_RS04100)

73. stearoyl-1-acylglycerol-3-phosphate O-acyltransferase, EC 2.3.1.51
   1-octadecanoyl-sn-glycerol 3-phosphate + Stearoyl-CoA (n-C18:0CoA) → Coenzyme A + 1,2-dioctadecanoyl-sn-glycerol 3-phosphate  (cytosol)
   Genes: WP_000965712.1 or A1SY_RS04350

74. CDP-diacylglycerol synthetase (n-C18:0), EC 2.7.7.41
   CTP + proton + 1,2-dioctadecanoyl-sn-glycerol 3-phosphate → CDP-1,2-dioctadecanoylglycerol + Diphosphate  (cytosol)
   Genes: A1SY_RS12585 or WP_000922440.1 or A1SY_RS18890

75. CDP-Diacylglycerol pyrophostatase (n-C18:0), EC 3.6.1.26
   CDP-1,2-dioctadecanoylglycerol + Water → CMP + 2 proton + 1,2-dioctadecanoyl-sn-glycerol 3-phosphate  (cytosol)
   Genes: WP_001298413.1 or A1SY_RS22765

76. Phosphatidylglycerol synthase (n-C18:0), EC 2.7.8.5
   CDP-1,2-dioctadecanoylglycerol + Glycerol 3-phosphate → CMP + proton + Phosphatidylglycerophosphate (dioctadecanoyl, n-C18:0)  (cytosol)
   Genes: A1SY_RS10385 or WP_001160187.1 or A1SY_RS12590

77. phosphatidylglycerol phosphate phosphatase (n-C18:0), EC 3.1.3.27
   Water + Phosphatidylglycerophosphate (dioctadecanoyl, n-C18:0) → Phosphatidylglycerol (dioctadecanoyl, n-C18:0) + hydrogenphosphate  (cytosol)
   Genes: (A1SY_RS17610 or WP_000154049.1) or (A1SY_RS12975 or WP_001256548.1)

78. Phosphatidylserine syntase (n-C18:0), EC 2.7.8.8
   CDP-1,2-dioctadecanoylglycerol + L-serine → CMP + proton + phosphatidylserine (dioctadecanoyl, n-C18:0)  (cytosol)
   Genes: A1SY_RS06830

79. Phosphatidylserine decarboxylase (n-C18:0), EC 4.1.1.65
   proton + phosphatidylserine (dioctadecanoyl, n-C18:0) → Carbon dioxide + phosphatidylethanolamine (dioctadecanoyl, n-C18:0)  (cytosol)
   Genes: A1SY_RS21115

80. 1-octadecanoyl-sn-glycerol 3-phosphate O-acyltransferase (n-C18:0), EC 2.3.1.51
   1-octadecanoyl-sn-glycerol 3-phosphate + Octadecanoyl-ACP (n-C18:0ACP) → acyl carrier protein + 1,2-dioctadecanoyl-sn-glycerol 3-phosphate  (cytosol)
   Genes: WP_000965712.1 or A1SY_RS04350

81. Lysophospholipase L1 (2-acylglycerophosphotidate, n-C18:0), EC 3.1.1.5
   1-octadecanoyl-sn-glycerol 3-phosphate + Water → Glycerol 3-phosphate + proton + octadecanoate (n-C18:0)  (cytosol)
   Genes: A1SY_RS00275 or WP_000487654.1

82. glycerol-3-phosphate acyltransferase (C18:1), EC 2.3.1.15
   Glycerol 3-phosphate + cis-octadec-11-enoyl-[acyl-carrier protein] (n-C18:1) → 1-octadec-11-enoyl-sn-glycerol 3-phosphate + acyl carrier protein  (cytosol)
   Genes: (A1SY_RS22080 or WP_001272796.1) or (A1SY_RS14485 and A1SY_RS04100)

83. 1-octadec-7-enoyl-sn-glycerol 3-phosphate O-acyltransferase (n-C18:1), EC 2.3.1.51
   1-octadec-11-enoyl-sn-glycerol 3-phosphate + cis-octadec-11-enoyl-[acyl-carrier protein] (n-C18:1) → acyl carrier protein + 1,2-dioctadec-11-enoyl-sn-glycerol 3-phosphate  (cytosol)
   Genes: WP_000965712.1 or A1SY_RS04350

84. CDP-diacylglycerol synthetase (n-C18:1), EC 2.7.7.41
   CTP + proton + 1,2-dioctadec-11-enoyl-sn-glycerol 3-phosphate → CDP-1,2-dioctadec-11-enoylglycerol + Diphosphate  (cytosol)
   Genes: A1SY_RS12585 or WP_000922440.1 or A1SY_RS18890

85. CDP-Diacylglycerol pyrophostatase (n-C18:1), EC 3.6.1.26
   CDP-1,2-dioctadec-11-enoylglycerol + Water → CMP + 2 proton + 1,2-dioctadec-11-enoyl-sn-glycerol 3-phosphate  (cytosol)
   Genes: WP_001298413.1 or A1SY_RS22765

86. Phosphatidylglycerol synthase (n-C18:1), EC 2.7.8.5
   CDP-1,2-dioctadec-11-enoylglycerol + Glycerol 3-phosphate → CMP + proton + Phosphatidylglycerophosphate (dioctadec-11-enoyl, n-C18:1)  (cytosol)
   Genes: WP_001160187.1 or A1SY_RS10385 or A1SY_RS12590

87. phosphatidylglycerol phosphate phosphatase (n-C18:1), EC 3.1.3.27
   Water + Phosphatidylglycerophosphate (dioctadec-11-enoyl, n-C18:1) → Phosphatidylglycerol (dioctadec-11-enoyl, n-C18:1) + hydrogenphosphate  (cytosol)
   Genes: (A1SY_RS17610 or WP_000154049.1) or (A1SY_RS12975 or WP_001256548.1)

88. Phosphatidylserine syntase (n-C18:1), EC 2.7.8.8
   CDP-1,2-dioctadec-11-enoylglycerol + L-serine → CMP + proton + phosphatidylserine (dioctadec-11-enoyl, n-C18:1)  (cytosol)
   Genes: A1SY_RS06830

89. Phosphatidylserine decarboxylase (n-C18:1), EC 4.1.1.65
   proton + phosphatidylserine (dioctadec-11-enoyl, n-C18:1) → Carbon dioxide + phosphatidylethanolamine (dioctadec-11-enoyl, n-C18:1)  (cytosol)
   Genes: A1SY_RS21115

90. Lysophospholipase L1 (2-acylglycerophosphotidate, n-C18:1), EC 3.1.1.5
   1-octadec-11-enoyl-sn-glycerol 3-phosphate + Water → Glycerol 3-phosphate + proton + octadecenoate (n-C18:1)  (cytosol)
   Genes: A1SY_RS00275 or WP_000487654.1

91. anteisopentadecanoyl-glycerol-3-phosphate O-acyltransferase, EC 2.3.1.15
   fa4coa,Anteiso-C15:0 CoA Anteisopentadecanoyl-CoA + Glycerol 3-phosphate + proton → 1-anteisopentadecanoyl-sn-glycerol 3-phosphate (12-methyl-tetradecanoyl, anteiso-C15) + Coenzyme A  (cytosol)
   Genes: (WP_001272796.1 or A1SY_RS22080) or (A1SY_RS04100 and A1SY_RS14485)

92. anteisopentadecanoyl-1-acylglycerol-3-phosphate O-acyltransferase, EC 2.3.1.51
   1-anteisopentadecanoyl-sn-glycerol 3-phosphate (12-methyl-tetradecanoyl, anteiso-C15) + fa4coa,Anteiso-C15:0 CoA Anteisopentadecanoyl-CoA → Coenzyme A + proton + 1,2-dianteisopentadecanoyl-sn-glycerol 3-phosphate (12-methyl-tetradecanoyl, anteiso-C15)  (cytosol)
   Genes: WP_000965712.1 or A1SY_RS04350

93. anteisopentadecanoyl-phosphatidate cytidylyltransferase, EC 2.7.7.41
   CTP + proton + 1,2-dianteisopentadecanoyl-sn-glycerol 3-phosphate (12-methyl-tetradecanoyl, anteiso-C15) → CDP-1,2-dianteisopentadecanoylglycerol (12-methyl-tetradecanoyl, anteiso-C15) + Diphosphate  (cytosol)
   Genes: A1SY_RS18890 or A1SY_RS12585 or WP_000922440.1

94. anteisopentadecanoyl-CDPdiacylglycerolsn-glycerol-3-phosphate 3-phosphatidyltransferase, EC 2.7.8.5
   CDP-1,2-dianteisopentadecanoylglycerol (12-methyl-tetradecanoyl, anteiso-C15) + Glycerol 3-phosphate → CMP + proton + Phosphatidylglycerophosphate (12-methyl-tetradecanoyl, anteiso-C15)  (cytosol)
   Genes: A1SY_RS12590 or A1SY_RS10385 or WP_001160187.1

95. anteisopentadecanoyl-Phosphatidylglycerophosphate phosphohydrolase, EC 3.1.3.27
   Water + Phosphatidylglycerophosphate (12-methyl-tetradecanoyl, anteiso-C15) → Phosphatidylglycerol (12-methyl-tetradecanoyl, anteiso-C15) + hydrogenphosphate  (cytosol)
   Genes: (WP_000154049.1 or A1SY_RS17610) or (A1SY_RS12975 or WP_001256548.1)

96. anteisopentadecanoyl-CDPdiacylglycerol-serine O-phosphatidyltransferase, EC 2.7.8.8
   CDP-1,2-dianteisopentadecanoylglycerol (12-methyl-tetradecanoyl, anteiso-C15) + L-serine → CMP + proton + Phosphatidylserine (12-methyl-tetradecanoyl, anteiso-C15)  (cytosol)
   Genes: A1SY_RS06830

97. anteisopentadecanoyl-phosphatidylserine decarboxylase, EC 4.1.1.65
   proton + Phosphatidylserine (12-methyl-tetradecanoyl, anteiso-C15) → Carbon dioxide + Phosphatidylethanolamine (12-methyl-tetradecanoyl, anteiso-C15)  (cytosol)
   Genes: A1SY_RS21115

98. anteisoheptadecanoyl-glycerol-3-phosphate O-acyltransferase, EC 2.3.1.15
   fa12coa,Anteiso-C17:0 CoA Anteisoheptadecanoyl-CoA + Glycerol 3-phosphate → 1-anteisoheptadecanoyl-sn-glycerol 3-phosphate (14-methyl-hexadecanoyl, anteiso-C17) + Coenzyme A  (cytosol)
   Genes: (WP_001272796.1 or A1SY_RS22080) or (A1SY_RS14485 and A1SY_RS04100)

99. anteisoheptadecanoyl-1-acylglycerol-3-phosphate O-acyltransferase, EC 2.3.1.51
   1-anteisoheptadecanoyl-sn-glycerol 3-phosphate (14-methyl-hexadecanoyl, anteiso-C17) + fa12coa,Anteiso-C17:0 CoA Anteisoheptadecanoyl-CoA → Coenzyme A + 1,2-dianteisoheptadecanoyl-sn-glycerol 3-phosphate (14-methyl-hexadecanoyl, anteiso-C17)  (cytosol)
   Genes: A1SY_RS04350 or WP_000965712.1

100. anteisoheptadecanoyl-phosphatidate cytidylyltransferase, EC 2.7.7.41
   CTP + proton + 1,2-dianteisoheptadecanoyl-sn-glycerol 3-phosphate (14-methyl-hexadecanoyl, anteiso-C17) → CDP-1,2-dianteisoheptadecanoylglycerol (14-methyl-hexadecanoyl, anteiso-C17) + Diphosphate  (cytosol)
   Genes: A1SY_RS18890 or A1SY_RS12585 or WP_000922440.1

101. anteisoheptadecanoyl-CDPdiacylglycerolsn-glycerol-3-phosphate 3-phosphatidyltransferase, EC 2.7.8.5
   CDP-1,2-dianteisoheptadecanoylglycerol (14-methyl-hexadecanoyl, anteiso-C17) + Glycerol 3-phosphate → CMP + proton + Phosphatidylglycerophosphate (14-methyl-hexadecanoyl, anteiso-C17)  (cytosol)
   Genes: A1SY_RS12590 or WP_001160187.1 or A1SY_RS10385

102. anteisoheptadecanoyl-Phosphatidylglycerophosphate phosphohydrolase, EC 3.1.3.27
   Water + Phosphatidylglycerophosphate (14-methyl-hexadecanoyl, anteiso-C17) → Phosphatidylglycerol (14-methyl-hexadecanoyl, anteiso-C17) + hydrogenphosphate  (cytosol)
   Genes: (A1SY_RS17610 or WP_000154049.1) or (WP_001256548.1 or A1SY_RS12975)

103. anteisoheptadecanoyl-CDPdiacylglycerol-serine O-phosphatidyltransferase, EC 2.7.8.8
   CDP-1,2-dianteisoheptadecanoylglycerol (14-methyl-hexadecanoyl, anteiso-C17) + L-serine → CMP + proton + Phosphatidylserine (14-methyl-hexadecanoyl, anteiso-C17)  (cytosol)
   Genes: A1SY_RS06830

104. anteisoheptadecanoyl-phosphatidylserine decarboxylase, EC 4.1.1.65
   proton + Phosphatidylserine (14-methyl-hexadecanoyl, anteiso-C17) → Carbon dioxide + Phosphatidylethanolamine (14-methyl-hexadecanoyl, anteiso-C17)  (cytosol)
   Genes: A1SY_RS21115